Cardiolipin Biosynthesis CL(i-14:0/21:0/i-21:0/a-25:0) (SMP0339589, PW345327)

Organism: Mus musculus
Category: Metabolite Pathway / Metabolic
Propagated by homology from PW254929

Summary:
Cardiolipin (CL) is an important component of the inner mitochondrial membrane where it constitutes about 20% of the total lipid composition. It is essential for the optimal function of numerous enzymes that are involved in mitochondrial energy metabolism (Wikipedia). Cardiolipin biosynthesis occurs mainly in the mitochondria, but there also exists an alternative synthesis route for CDP-diacylglycerol that takes place in the endoplasmic reticulum. This second route may supplement this pathway. All membrane-localized enzymes are coloured dark green in the image. First, dihydroxyacetone phosphate (or glycerone phosphate) from glycolysis is used by the cytosolic enzyme glycerol-3-phosphate dehydrogenase [NAD(+)] to synthesize sn-glycerol 3-phosphate. Second, the mitochondrial outer membrane enzyme glycerol-3-phosphate acyltransferase esterifies an acyl-group to the sn-1 position of sn-glycerol 3-phosphate to form 1-acyl-sn-glycerol 3-phosphate (lysophosphatidic acid or LPA). Third, the enzyme 1-acyl-sn-glycerol-3-phosphate acyltransferase converts LPA into phosphatidic acid (PA or 1,2-diacyl-sn-glycerol 3-phosphate) by esterifying an acyl-group to the sn-2 position of the glycerol backbone. PA is then transferred to the inner mitochondrial membrane to continue cardiolipin synthesis. Fourth, magnesium-dependent phosphatidate cytidylyltransferase catalyzes the conversion of PA into CDP-diacylglycerol. Fifth, CDP-diacylglycerol--glycerol-3-phosphate 3-phosphatidyltransferase synthesizes phosphatidylglycerophosphate (PGP). Sixth, phosphatidylglycerophosphatase and protein-tyrosine phosphatase dephosphorylates PGP to form phosphatidylglycerol (PG). Last, cardiolipin synthase catalyzes the synthesis of cardiolipin by transferring a phosphatidyl group from a second CDP-diacylglycerol to PG. It requires a divalent metal cation cofactor.

Reactions among these elements:
1. Dihydroxyacetone phosphate + NADH => Glycerol 3-phosphate + NAD; catalyst: Glycerol-3-phosphate dehydrogenase [NAD(+)], cytoplasmic (Gpd1)
2. Isotetradecanoyl-CoA + Glycerol 3-phosphate => Coenzyme A + LysoPA(i-14:0/0:0); catalyst: Glycerol-3-phosphate acyltransferase

Proteins:
Glycerol-3-phosphate dehydrogenase [NAD(+)], cytoplasmic (Gpd1, P13707); Glycerol-3-phosphate dehydrogenase [NAD(+)], cytoplasmic (Gpd1, Q5DTS5); 1-Acyl-sn-glycerol-3-phosphate acyltransferase epsilon (Agpat5, Q9D1E8); 1-acyl-sn-glycerol-3-phosphate acyltransferase epsilon (Agpat5, Q8CGN6); Phosphatidate cytidylyltransferase 2 (Cds2, Q99L43); Phosphatidate cytidylyltransferase 2 (Cds2, Q6NSU1); CDP-diacylglycerol--glycerol-3-phosphate 3-phosphatidyltransferase, mitochondrial (Pgs1, Q8BHF7); CDP-diacylglycerol--glycerol-3-phosphate 3-phosphatidyltransferase, mitochondrial (Pgs1, Q8R4R7); Phosphatidylglycerophosphatase and protein-tyrosine phosphatase 1 (Ptpmt1, Q66GT5); Phosphatidylglycerophosphatase and protein-tyrosine phosphatase 1 (Ptpmt1, Q9D622); Glycerol-3-phosphate acyltransferase; Cardiolipin synthase

Genes in the diagram:
Gpam, Crls1

Metabolites:
CDP-DG(i-21:0/a-25:0); Coenzyme A; Cytidine monophosphate; Cytidine triphosphate; Dihydroxyacetone phosphate; Glycerol 3-phosphate; Heneicosanoyl-CoA; Hydrogen Ion; Isotetradecanoyl-CoA; LysoPA(i-14:0/0:0); NAD; NADH; PG(16:0/16:0); Phosphate; Pyrophosphate; Water

References:
PMID 3027100, PMID 3755721, PMID 3015943, PMID 1721057, PMID 16682971, PMID 16141072